ModelinRefCondition_cbp_c (bgoli/cbmpy-dev): Vitamins and Cofactor Biosynthesis
Organism: an organism or community that the file does not name
4 reactions.
The model file names no subsystems; reactions are grouped by the subsystem or pathway that their identifiers have in BiGG, VMH, KEGG or MetaCyc, so a group may be only a fragment of its pathway.

- Nicotinamide adenine dinucleotide - reduced + 2 Cob(II)yrinate a,c diamide -> H+ + Nicotinamide adenine dinucleotide + 2 Cob(I)yrinate a,c diamide in the cytosol. cob(II)yrinic acid a,c-diamide reductase, no gene assigned.
- CTP + L-Cysteine + D-4'-Phosphopantothenate -> H+ + Phosphate + CDP + N-((R)-4-Phosphopantothenoyl)-L-cysteine in the cytosol. phosphopantothenate-cysteine ligase (EC 6.3.2.5), no gene assigned.
- ATP + Adenosyl cobyrinate hexaamide, Adenosylcobyric acid + D-1-Aminopropan-2-ol O-phosphate -> ADP + H+ + Adenosyl cobinamide phosphate + Phosphate in the cytosol. adenosylcobinamide-phosphate synthase (EC 6.3.1.10), no gene assigned.
- ATP + Adenosyl cobyrinate hexaamide, Adenosylcobyric acid + 1-Aminopropan-2-ol -> ADP + H+ + Phosphate + Adenosyl cobinamide in the cytosol. adenosylcobinamide-phosphate synthase (EC 6.3.1.10), no gene assigned.